Purine metabolism in Acinetobacter baumannii strain 470.1574
Subsystem of iCN718 strain model 470.1574, a genome-scale metabolic model of Acinetobacter baumannii strain 470.1574. It holds 41 reactions and 26 genes.

1. 5'-nucleotidase (AMP) (NTD7), EC 3.1.3.5
   AMP C10H12N5O7P + H2O => Adenosine + Phosphate  (cytosol)
   Genes: ABAYE1047 or ABAYE1886

2. Adenosine deaminase (ADA), EC 3.5.4.4
   Adenosine + H2O + H+ => Inosine + Ammonium  (cytosol)
   Genes: ABAYE2601 or ABAYE3101

3. 5'-nucleotidase (dAMP) (NTD6), EC 3.1.3.5, 3.1.3.89
   DAMP C10H12N5O6P + H2O <=> Deoxyadenosine + Phosphate  (cytosol)
   Genes: ABAYE1047 or ABAYE1886

4. Deoxyadenosine deaminase (DADA), EC 3.5.4.4
   Deoxyadenosine + H2O + H+ <=> Deoxyinosine + Ammonium  (cytosol)
   Genes: ABAYE2601 or ABAYE3101

5. Nucleoside diphosphate kinase  ATPIDP (NDPK9), EC 2.7.4.6
   ATP C10H12N5O13P3 + IDP C10H11N4O11P2 <=> ADP C10H12N5O10P2 + ITP C10H11N4O14P3  (cytosol)
   Genes: ABAYE3267

6. Nucleoside triphosphate pyrophosphorylase (itp) (NTPP9), EC 3.6.1.-, 3.6.1.8, 3.6.1.9
   H2O + ITP C10H11N4O14P3 => H+ + IMP + Diphosphate  (cytosol)
   Genes: ABAYE3179

7. 5'-nucleotidase (IMP) (NTD11), EC 3.1.3.5, 3.1.3.99
   H2O + IMP => Inosine + Phosphate  (cytosol)
   Genes: ABAYE1047 or ABAYE1886

8. Nucleoside-diphosphate kinase (ATP dIDP) (NDPK10), EC 2.7.4.6
   ATP C10H12N5O13P3 + DIDP; 2'-deoxyinosine-5'-diphosphate(3-) <=> ADP C10H12N5O10P2 + DITP(4-)  (cytosol)
   Genes: ABAYE3267

9. Nucleoside triphosphate pyrophosphorylase (ditp) (NTPP10), EC 3.6.1.-, 3.6.1.66
   DITP(4-) + H2O => DIMP C10H12N4O7P + H+ + Diphosphate  (cytosol)
   Genes: ABAYE3179

10. GTP diphosphokinase (GTPDPK), EC 2.7.6.5
   ATP C10H12N5O13P3 + GTP C10H12N5O14P3 => AMP C10H12N5O7P + Guanosine 3'-diphosphate 5'-triphosphate + H+  (cytosol)
   Genes: ABAYE3181

11. Guanosine-3',5'-bis(diphosphate) 3'-diphosphatase (PPGPPDP), EC 3.1.7.2
   H2O + Guanosine 3',5'-bis(diphosphate) <=> GDP C10H12N5O11P2 + Diphosphate  (cytosol)
   Genes: ABAYE0310

12. Adenylate kinase (ADK1), EC 2.7.4.3
   AMP C10H12N5O7P + ATP C10H12N5O13P3 <=> 2 ADP C10H12N5O10P2  (cytosol)
   Genes: ABAYE2767

13. Ribonucleoside-diphosphate reductase (ADP) (RNDR1), EC 1.17.4.1
   ADP C10H12N5O10P2 + Reduced thioredoxin => DADP C10H12N5O9P2 + H2O + Oxidized thioredoxin  (cytosol)
   Genes: ABAYE3065 and ABAYE3067

14. Nucleoside-diphosphate kinase (ATP:dADP) (NDPK8), EC 2.7.4.6
   ATP C10H12N5O13P3 + DADP C10H12N5O9P2 <=> ADP C10H12N5O10P2 + DATP C10H12N5O12P3  (cytosol)
   Genes: ABAYE3267

15. Guanylate kinase  GMPdATP (GK2), EC 2.7.4.8
   DATP C10H12N5O12P3 + GMP C10H12N5O8P <=> DADP C10H12N5O9P2 + GDP C10H12N5O11P2  (cytosol)
   Genes: ABAYE0312

16. Deoxyadenylate kinase (DADK), EC 2.7.4.11, 2.7.4.13, 2.7.4.3
   ATP C10H12N5O13P3 + DAMP C10H12N5O6P <=> ADP C10H12N5O10P2 + DADP C10H12N5O9P2  (cytosol)
   Genes: ABAYE2767

17. Nucleoside-diphosphate kinase (ATP:GDP) (NDPK1), EC 2.7.4.6
   ATP C10H12N5O13P3 + GDP C10H12N5O11P2 <=> ADP C10H12N5O10P2 + GTP C10H12N5O14P3  (cytosol)
   Genes: ABAYE3267

18. Ribonucleoside-diphosphate reductase (GDP) (RNDR2), EC 1.17.4.1
   GDP C10H12N5O11P2 + Reduced thioredoxin => DGDP C10H12N5O10P2 + H2O + Oxidized thioredoxin  (cytosol)
   Genes: ABAYE3065 and ABAYE3067

19. Deoxyguanylate kinase (dGMP:ATP) (DGK1), EC 2.7.4.12, 2.7.4.13, 2.7.4.8
   ATP C10H12N5O13P3 + DGMP C10H12N5O7P <=> ADP C10H12N5O10P2 + DGDP C10H12N5O10P2  (cytosol)
   Genes: ABAYE0312

20. Nucleoside-diphosphate kinase (ATP:dGDP) (NDPK5), EC 2.7.4.6
   ATP C10H12N5O13P3 + DGDP C10H12N5O10P2 <=> ADP C10H12N5O10P2 + DGTP C10H12N5O13P3  (cytosol)
   Genes: ABAYE3267

21. Nucleoside triphosphate tripolyhydrolase (NTPTP1), EC 3.1.5.1
   DGTP C10H12N5O13P3 + H2O => Deoxyguanosine + Inorganic triphosphate  (cytosol)
   Genes: ABAYE0911

22. 5'-nucleotidase (dGMP) (NTD8), EC 3.1.3.5, 3.1.3.89
   DGMP C10H12N5O7P + H2O <=> Deoxyguanosine + Phosphate  (cytosol)
   Genes: ABAYE1047 or ABAYE1886

23. Nucleoside triphosphate pyrophosphorylase (dgtp) (NTPP1), EC 3.6.1.-, 3.6.1.19, 3.6.1.9
   DGTP C10H12N5O13P3 + H2O => DGMP C10H12N5O7P + H+ + Diphosphate  (cytosol)
   Genes: ABAYE3179

24. ADPribose diphosphatase (ADPRDP), EC 3.6.1.13
   ADPribose C15H21N5O14P2 + H2O => AMP C10H12N5O7P + 2 H+ + Alpha-D-Ribose 5-phosphate  (cytosol)
   Genes: ABAYE3519

25. Phosphoribosylpyrophosphate synthetase (PRPPS), EC 2.7.6.1
   ATP C10H12N5O13P3 + Alpha-D-Ribose 5-phosphate <=> AMP C10H12N5O7P + H+ + 5-Phospho-alpha-D-ribose 1-diphosphate  (cytosol)
   Genes: ABAYE1789 or ABAYE2981

26. Hypoxanthine phosphoribosyltransferase (Hypoxanthine) (HXPRT), EC 2.4.2.8
   Hypoxanthine + 5-Phospho-alpha-D-ribose 1-diphosphate => IMP + Diphosphate  (cytosol)
   Genes: ABAYE3887

27. Xanthine phosphoribosyltransferase (XPPT), EC 2.4.2.22, 2.4.2.8
   5-Phospho-alpha-D-ribose 1-diphosphate + Xanthine => Diphosphate + Xanthosine 5'-phosphate  (cytosol)
   Genes: ABAYE3887

28. 5'-nucleotidase (XMP) (NTD10), EC 3.1.3.5
   H2O + Xanthosine 5'-phosphate => Phosphate + Xanthosine  (cytosol)
   Genes: ABAYE1047 or ABAYE1886

29. Adenine phosphoribosyltransferase (ADPT), EC 2.4.2.7, 2.4.2.8
   Adenine + 5-Phospho-alpha-D-ribose 1-diphosphate <=> AMP C10H12N5O7P + Diphosphate  (cytosol)
   Genes: ABAYE3887

30. Ap4A hydrolase (AP4AH), EC 3.6.1.41
   P1,P4-Bis(5'-adenosyl) tetraphosphate + H2O => 2 ADP C10H12N5O10P2 + 2 H+  (cytosol)
   Genes: ABAYE0491

31. Hypoxanthine dehydrogenase (HXAND), EC 1.17.1.4
   H2O + Hypoxanthine + NAD+ <=> H+ + NADH + Xanthine  (cytosol)
   Genes: ABAYE1114 and ABAYE1115

32. Xanthine dehydrogenase (XAND), EC 1.17.1.4
   H2O + NAD+ + Xanthine <=> H+ + NADH + Urate C5H4N4O3  (cytosol)
   Genes: ABAYE1114 and ABAYE1115

33. Guanine deaminase (GUAD), EC 3.5.4.3
   Guanine + H2O + H+ <=> Ammonium + Xanthine  (cytosol)
   Genes: ABAYE3885

34. Polyphosphate phosphohydrolase (PPPPH)
   Guanosine 3,5-bis(diphosphate) + H+ + Phosphate => Guanosine 3'-diphosphate 5'-triphosphate + H2O  (cytosol)
   Genes: ABAYE3154

35. Nucleoside triphosphate pyrophosphorylase (gtp) (NTPP2), EC 3.6.1.-, 3.6.1.8, 3.6.1.9
   GTP C10H12N5O14P3 + H2O => GMP C10H12N5O8P + H+ + Diphosphate  (cytosol)
   Genes: ABAYE3179

36. 5'-nucleotidase (GMP) (NTD9), EC 3.1.3.5
   GMP C10H12N5O8P + H2O => Guanosine + Phosphate  (cytosol)
   Genes: ABAYE1047 or ABAYE1886

37. Nucleoside triphosphate pyrophosphorylase (xtp) (NTPP11), EC 3.6.1.-, 3.6.1.66
   H2O + XTP => H+ + Diphosphate + Xanthosine 5'-phosphate  (cytosol)
   Genes: ABAYE3179

38. Phosphoribosylaminoimidazole carboxylase (AIRCr), EC 4.1.1.21
   5-amino-1-(5-phospho-D-ribosyl)imidazole + CO2 <=> 5-amino-1-(5-phospho-D-ribosyl)imidazole-4-carboxylate + H+  (cytosol)
   Genes: ABAYE1027

39. ATPB
   ATP C10H12N5O13P3 => ADP C10H12N5O10P2 + Phosphate  (cytosol)
   Genes: ABAYE3296

40. ATAH_1
   Allantoate + H2O + H+ <=> (-)-Ureidoglycolate + Urea CH4N2O  (cytosol)
   Genes: ABAYE2292

41. Ureidoglycolate hydrolase (UGLYCH), EC 3.5.1.116, 3.5.3.19
   H2O + 2 H+ + (-)-Ureidoglycolate => CO2 + Glyoxylate + 2 Ammonium  (cytosol)
   Genes: ABAYE0127

Genes: ABAYE1789, ABAYE2981, ABAYE2601, ABAYE3101, ABAYE1047, ABAYE1886, ABAYE0312, ABAYE3267, ABAYE3887, ABAYE0911, ABAYE3181, ABAYE0310, ABAYE2767, ABAYE3065, ABAYE3067, ABAYE3519, ABAYE0491, ABAYE1114, ABAYE1115, ABAYE0127, ABAYE3885, ABAYE3154, ABAYE3179, ABAYE1027, ABAYE3296, ABAYE2292